Cardiolipin Biosynthesis CL(14:0/18:2(9Z,11Z)/a-21:0/i-21:0) (SMP0201065, PW202758)

Organism: Homo sapiens
Category: Metabolite Pathway / Metabolic

Summary:
Cardiolipin (CL) is an important component of the inner mitochondrial membrane where it constitutes about 20% of the total lipid composition. It is essential for the optimal function of numerous enzymes that are involved in mitochondrial energy metabolism (Wikipedia). Cardiolipin biosynthesis occurs mainly in the mitochondria, but there also exists an alternative synthesis route for CDP-diacylglycerol that takes place in the endoplasmic reticulum. This second route may supplement this pathway. All membrane-localized enzymes are coloured dark green in the image. First, dihydroxyacetone phosphate (or glycerone phosphate) from glycolysis is used by the cytosolic enzyme glycerol-3-phosphate dehydrogenase [NAD(+)] to synthesize sn-glycerol 3-phosphate. Second, the mitochondrial outer membrane enzyme glycerol-3-phosphate acyltransferase esterifies an acyl-group to the sn-1 position of sn-glycerol 3-phosphate to form 1-acyl-sn-glycerol 3-phosphate (lysophosphatidic acid or LPA). Third, the enzyme 1-acyl-sn-glycerol-3-phosphate acyltransferase converts LPA into phosphatidic acid (PA or 1,2-diacyl-sn-glycerol 3-phosphate) by esterifying an acyl-group to the sn-2 position of the glycerol backbone. PA is then transferred to the inner mitochondrial membrane to continue cardiolipin synthesis. Fourth, magnesium-dependent phosphatidate cytidylyltransferase catalyzes the conversion of PA into CDP-diacylglycerol. Fifth, CDP-diacylglycerol--glycerol-3-phosphate 3-phosphatidyltransferase synthesizes phosphatidylglycerophosphate (PGP). Sixth, phosphatidylglycerophosphatase and protein-tyrosine phosphatase dephosphorylates PGP to form phosphatidylglycerol (PG). Last, cardiolipin synthase catalyzes the synthesis of cardiolipin by transferring a phosphatidyl group from a second CDP-diacylglycerol to PG. It requires a divalent metal cation cofactor.

Reactions among these elements:
1. Dihydroxyacetone phosphate + NADH => Glycerol 3-phosphate + NAD; catalysed by Glycerol-3-phosphate dehydrogenase [NAD(+)], cytoplasmic (GPD1)
2. Tetradecanoyl-CoA  + Glycerol 3-phosphate => Coenzyme A + LysoPA(14:0/0:0); catalysed by Glycerol-3-phosphate acyltransferase (GPAM), glycerol-3-phosphate acyltransferase

Proteins:
Glycerol-3-phosphate dehydrogenase [NAD(+)], cytoplasmic (GPD1, P21695); 1-Acyl-sn-glycerol-3-phosphate acyltransferase epsilon (AGPAT5, Q9NUQ2); Phosphatidate cytidylyltransferase 2 (CDS2, O95674); CDP-diacylglycerol--glycerol-3-phosphate 3-phosphatidyltransferase, mitochondrial (PGS1, Q32NB8); Phosphatidylglycerophosphatase and protein-tyrosine phosphatase 1 (PTPMT1, Q8WUK0); Cardiolipin synthase (CRLS1, Q9UJA2); Glycerol-3-phosphate acyltransferase

Genes in the diagram:
GPAM

Metabolites:
(9Z,11Z)-Octadecadienoyl-CoA; CDP-DG(a-21:0/i-21:0); Coenzyme A; Cytidine monophosphate; Cytidine triphosphate; Dihydroxyacetone phosphate; Glycerol 3-phosphate; Hydrogen Ion; LysoPA(14:0/0:0); NAD; NADH; PG(16:0/16:0); Phosphate; Pyrophosphate; Tetradecanoyl-CoA ; Water

References:
PMID 16678169, PMID 21173190, PMID 22409430, PMID 16460752, PMID 24549054, PMID 7772607, PMID 14702039, PMID 17974005